trehalose degradation IV in an organism or community that the file does not name
Subsystem of Fischerella-sp-NIES-3754 (paromita98/RECONSTRUCTION-OF-GENOME-SCALE-METABOLIC-MODEL), a genome-scale metabolic model of an organism or community that the file does not name. It holds 7 reactions and 2 genes.

reaction | equation | compartment | EC | gene rule | PMID
alpha,alpha-Trehalose:orthophosphate beta-D-glucosyltransferase | Phosphate + TRHL → D-Glucose + beta-D-Glucose 1-phosphate | cytosol | 2.4.1.64 | NZ_AP017305_1_1009964_1012102 or NZ_AP017305_1_5229888_5227723 | -
ATP:D-glucose 6-phosphotransferase | D-Glucose + ATP → H+ + ADP + D-glucose-6-phosphate | cytosol | 2.7.1.1, 2.7.1.2 | - | -
beta-D-Glucose 1-phosphate 1,6-phosphomutase | beta-D-Glucose 1-phosphate ⇌ beta-D-Glucose 6-phosphate | cytosol | 5.4.2.6 | - | -
alpha,alpha-Trehalose:orthophosphate beta-D-glucosyltransferase | Phosphate + TRHL → beta-D-Glucose 1-phosphate + beta-D-Glucose | cytosol | 2.4.1.64 | NZ_AP017305_1_1009964_1012102 or NZ_AP017305_1_5229888_5227723 | -
ATP:beta-D-glucose 6-phosphotransferase | ATP + beta-D-Glucose → H+ + ADP + beta-D-Glucose 6-phosphate | cytosol | 2.7.1.1, 2.7.1.2 | - | -
alpha,alpha-Trehalose:orthophosphate beta-D-glucosyltransferase | Phosphate + TRHL → beta-D-Glucose 1-phosphate + ALPHA-D-GLUCOSE | cytosol | 2.4.1.64 | NZ_AP017305_1_1009964_1012102 or NZ_AP017305_1_5229888_5227723 | -
ATP:alpha-D-glucose 6-phosphotransferase | ATP + ALPHA-D-GLUCOSE → H+ + ADP + 6-O-phosphonato-alpha-D-glucopyranose | cytosol | 2.7.1.1, 2.7.1.2 | - | -